# Nicotinate and nicotinamide metabolism - Burkholderia thailandensis H0587
KEGG pathway btz00760
Organism: Burkholderia thailandensis H0587 (Prokaryotes > Bacteria > Betaproteobacteria > Burkholderia)
Projected from a reference pathway through KEGG orthologs, so not all of it need apply to this organism.
Class: Metabolism > Metabolism of cofactors and vitamins

[NAD biosynthesis, aspartate => quinolinate => NAD (module M00115, complete in this genome)]
(1) L-Aspartate => Iminoaspartate. L-Aspartate + Oxygen <=> Iminoaspartate + Hydrogen peroxide (R00481, EC 1.4.3.16). Catalysed by L-aspartate oxidase: nadB (BTL_2923). Alternatively: L-Aspartate + NAD+ <=> Iminoaspartate + NADH + H+ (R07410, EC 1.4.1.21). Catalysed by aspartate dehydrogenase: BTL_4261. Alternatively: L-Aspartate + NADP+ <=> Iminoaspartate + NADPH + H+ (R07407, EC 1.4.1.21). Catalysed by aspartate dehydrogenase: BTL_4261.
(2) Iminoaspartate => Quinolinate. Quinolinate + 2 H2O + Orthophosphate <=> Iminoaspartate + Glycerone phosphate (R04292, EC 2.5.1.72). Catalysed by quinolinate synthase: nadA (BTL_2925).
(3) Quinolinate => Nicotinate D-ribonucleotide. Nicotinate D-ribonucleotide + Diphosphate + CO2 <=> Quinolinate + 5-Phospho-alpha-D-ribose 1-diphosphate (R03348, EC 2.4.2.19). Catalysed by nicotinate-nucleotide pyrophosphorylase (carboxylating): nadC (BTL_2924).
(4) Nicotinate D-ribonucleotide <=> Deamino-NAD+. ATP + Nicotinate D-ribonucleotide <=> Diphosphate + Deamino-NAD+ (R03005, EC 2.7.7.18). Catalysed by nicotinate-nucleotide adenylyltransferase: BTL_2628.
(5) Deamino-NAD+ => NAD+. ATP + Deamino-NAD+ + Ammonia <=> AMP + Diphosphate + NAD+ (R00189, EC 6.3.1.5). Catalysed by NAD+ synthase: nadE (BTL_3676). Alternatively: ATP + Deamino-NAD+ + L-Glutamine + H2O <=> AMP + Diphosphate + NAD+ + L-Glutamate (R00257, EC 6.3.5.1). Catalysed by NAD+ synthase (glutamine-hydrolysing): nadE (BTL_2811).

[Further reactions]
  Succinate semialdehyde => Succinate. Succinate semialdehyde + NAD+ + H2O <=> Succinate + NADH + H+ (R00713, EC 1.2.1.16). Catalysed by succinate-semialdehyde dehydrogenase / glutarate-semialdehyde dehydrogenase: gabD (BTL_4873).
  Succinate semialdehyde => Succinate. Succinate semialdehyde + NADP+ + H2O <=> Succinate + NADPH + H+ (R00714, EC 1.2.1.16, 1.2.1.79). Catalysed by succinate-semialdehyde dehydrogenase / glutarate-semialdehyde dehydrogenase: gabD.
  Nicotinate D-ribonucleotide <=> Nicotinate. Nicotinate D-ribonucleotide + Diphosphate + ADP + Orthophosphate <=> Nicotinate + 5-Phospho-alpha-D-ribose 1-diphosphate + ATP + H2O + H+ (R01724, EC 6.3.4.21). Catalysed by nicotinate phosphoribosyltransferase: pncB (BTL_1390), BTL_3076.
  Nicotinate D-ribonucleotide => Nicotinate D-ribonucleoside. Nicotinate D-ribonucleotide + H2O <=> Nicotinate D-ribonucleoside + Orthophosphate (R03346, EC 3.1.3.5). Catalysed by 5'/3'-nucleotidase: surE (BTL_1898).
  Nicotinamide => Nicotinate. Nicotinamide + H2O <=> Nicotinate + Ammonia (R01268, EC 3.5.1.19). Catalysed by nicotinamidase/pyrazinamidase: BTL_1821.
  Nicotinamide D-ribonucleotide <=> NAD+. ATP + Nicotinamide D-ribonucleotide <=> Diphosphate + NAD+ (R00137, EC 2.7.7.18). Catalysed by nicotinate-nucleotide adenylyltransferase: BTL_2628.
  NAD+ => NADP+. ATP + NAD+ <=> ADP + NADP+ (R00104, EC 2.7.1.23). Catalysed by NAD+ kinase: BTL_993.
  NAD+ <=> NADP+. NADPH + NAD+ + H+ <=> NADP+ + NADH + H+ (R13176, EC 7.1.1.1). Catalysed by proton-translocating NAD(P)+ transhydrogenase subunit alpha: BTL_952, BTL_953; proton-translocating NAD(P)+ transhydrogenase subunit beta: BTL_954.
  Nicotinamide D-ribonucleotide => Nicotinate D-ribonucleotide. Nicotinamide D-ribonucleotide + H2O <=> Nicotinate D-ribonucleotide + Ammonia (R02322, EC 3.5.1.42). Catalysed by nicotinamide-nucleotide amidase: BTL_881.
  Nicotinamide D-ribonucleotide => Nicotinamide-beta-riboside. Nicotinamide D-ribonucleotide + H2O <=> Nicotinamide-beta-riboside + Orthophosphate (R02323, EC 3.1.3.5). Catalysed by 5'/3'-nucleotidase: surE.

[Modules complete in this genome]
  NAD biosynthesis, aspartate => quinolinate => NAD (M00115)
